# Cyanoamino acid metabolism - Staphylococcus aureus subsp. aureus USA300_FPR3757 (CA-MRSA)
KEGG pathway saa00460
Organism: Staphylococcus aureus subsp. aureus USA300_FPR3757 (CA-MRSA) (Prokaryotes > Bacteria > Bacilli > Staphylococcus)
Genes are placed on KEGG's reference pathway by orthology. The organism may not use every step.
Class: Metabolism > Metabolism of other amino acids

[Reactions]
- L-Asparagine => L-Aspartate. L-Asparagine + H2O <=> L-Aspartate + Ammonia (R00485, EC 3.5.1.1). Catalysed by L-asparaginase: ansA (SAUSA300_1368).
- 3-Cyano-L-alanine => gamma-Glutamyl-beta-cyanoalanine. 3-Cyano-L-alanine + L-Glutamate <=> gamma-Glutamyl-beta-cyanoalanine + H2O (R03970, EC 2.3.2.2). Catalysed by gamma-glutamyltranspeptidase / glutathione hydrolase: ggt (SAUSA300_0204).
- 3-Aminopropiononitrile => gamma-Glutamyl-beta-aminopropiononitrile. 3-Aminopropiononitrile + L-Glutamate <=> gamma-Glutamyl-beta-aminopropiononitrile + H2O (R03971, EC 2.3.2.2). Catalysed by gamma-glutamyltranspeptidase / glutathione hydrolase: ggt.
- Glycine <=> L-Serine. 5,10-Methylenetetrahydrofolate + Glycine + H2O <=> Tetrahydrofolate + L-Serine (R00945, EC 2.1.2.1). Catalysed by glycine hydroxymethyltransferase: glyA (SAUSA300_2067).
